SRR9220433.asm1 (Gibbons-Lab/2021_microbiome_course_data): Energy Production and Conversion
Organism: an organism or community that the file does not name
11 reactions and 9 genes.
The model file names no subsystems; reactions are grouped by the subsystem or pathway that their identifiers have in BiGG, VMH, KEGG or MetaCyc, so a group may be only a fragment of its pathway.

1. Salicin 6-phosphate glucohydrolase (6PHBG2)
   H2O + Salicin 6-phosphate ⇌ 2-(Hydroxymethyl)phenol + Beta D glucose 6 phosphate  (cytosol)
   Genes: k141_102_254

2. Acylphosphatase (2) (ACYP_3)
   Acetyl phosphate + H2O → Acetate + H+ + Phosphate  (cytosol)
   Genes: k141_31_47

3. Acetyl-CoA synthetase (ACS_1)
   Acetate + ATP + CoA → Acetyl-CoA + AMP + Diphosphate  (cytosol)
   Genes: k141_66_96

4. Isocitrate:NADP+ oxidoreductase (decarboxylating) (ICITRED)
   Isocitrate + NADP+ ⇌ H+ + NADPH + Oxalosuccinate  (cytosol)
   Genes: k141_74_110

5. Oxalosuccinate carboxy-lyase (2-oxoglutarate-forming) (OSUCCL)
   H+ + Oxalosuccinate → 2-Oxoglutarate + CO2  (cytosol)
   Genes: k141_74_110

6. Lactate-quinone oxidoreductase (L_LACD3_1)
   L-Lactate + Menaquinone 7 → Menaquinol 7 + Pyruvate  (cytosol)
   Genes: k141_34_42

7. Pyruvate:menaquinone oxidoreductase (POX3)
   H2O + Menaquinone 7 + Pyruvate → Acetate + CO2 + Menaquinol 7  (cytosol)
   Genes: k141_59_12

8. Malate dehydrogenase (menaquinone 7 as acceptor) (MDH3_1)
   L-Malate + Menaquinone 7 → Menaquinol 7 + Oxaloacetate  (cytosol)
   Genes: k141_34_42

9. Phosphofructokinase (s7p) (PFK_4)
   ATP + Sedoheptulose 7-phosphate → ADP + Sedoheptulose 1,7-bisphosphate + H+  (cytosol)
   Genes: k141_92_47

10. Glyceraldehyde-3-phosphate dehydrogenase (GAPD_1)
   Glyceraldehyde 3-phosphate + NAD+ + Phosphate → 3-Phospho-D-glyceroyl phosphate + NADH + H+  (cytosol)
   Genes: k141_95_15

11. Glyceraldehyde-3-phosphate dehydrogenase (NADP) (GAPDy)
   3-Phospho-D-glyceroyl phosphate + NADPH + H+ → Glyceraldehyde 3-phosphate + NADP+ + Phosphate  (cytosol)
   Genes: k141_102_226

Genes: k141_102_254, k141_66_96, k141_31_47, k141_95_15, k141_102_226, k141_74_110, k141_34_42, k141_92_47, k141_59_12